One subsystem of Escherichia_coli_O157:H7_str._Sakai_Metacyc (JunGeng/Microbiota-D3), a genome-scale metabolic model of Escherichia coli O157:H7 str. Sakai: 4 reactions and 5 genes.

- alpha-D-galactopyranose + ATP <-> ADP + alpha-D-galactose 1-phosphate + H+ in the system. galactokinase (EC 2.7.1.6), encoded by galK.
- UDP-alpha-D-glucose + alpha-D-galactose 1-phosphate <-> UDP-alpha-D-galactose + alpha-D-glucopyranose 1-phosphate in the system. galactose-1-phosphate uridylyltransferase;galactose 1-phosphate uridyl transferase;UDP-glucose:alpha-D-galactose-1-phosphate uridylyltransferase (EC 2.7.7.12), encoded by galT.
- UDP-alpha-D-glucose <-> UDP-alpha-D-galactose in the system. UDP-glucose 4-epimerase;UDP-galactose 4-epimerase;UDP-D-glucose/UDP-D-galactose 4-epimerase;UDP-glucose-4-epimerase (EC 5.1.3.2), encoded by galE.
- alpha-D-glucopyranose 1-phosphate + H+ + UTP <-> UDP-alpha-D-glucose + diphosphate in the system. UTP-glucose-1-phosphate uridylyltransferase;UTP--glucose-1-phosphate uridylyltransferase;UDP-glucose pyrophosphorylase;UTPmdashglucose-1-phosphate uridylyltransferase;UTP:glucose-1-phosphate uridylyltransferase;UDP-galactose/glucose pyrophosphorylase;UDP-D-glucose pyrophosphorylase (EC 2.7.7.64, 2.7.7.9), encoded by galU or wcaN. PMID 16829585.

Subsystem: stachyose degradation